Cardiolipin Biosynthesis CL(i-15:0/17:0/19:0/a-21:0) (SMP0317703, PW323370)

Organism: Mus musculus
Category: Metabolite Pathway / Metabolic
Propagated by homology from PW239396

Summary
Cardiolipin (CL) is an important component of the inner mitochondrial membrane where it constitutes about 20% of the total lipid composition. It is essential for the optimal function of numerous enzymes that are involved in mitochondrial energy metabolism (Wikipedia). Cardiolipin biosynthesis occurs mainly in the mitochondria, but there also exists an alternative synthesis route for CDP-diacylglycerol that takes place in the endoplasmic reticulum. This second route may supplement this pathway. All membrane-localized enzymes are coloured dark green in the image. First, dihydroxyacetone phosphate (or glycerone phosphate) from glycolysis is used by the cytosolic enzyme glycerol-3-phosphate dehydrogenase [NAD(+)] to synthesize sn-glycerol 3-phosphate. Second, the mitochondrial outer membrane enzyme glycerol-3-phosphate acyltransferase esterifies an acyl-group to the sn-1 position of sn-glycerol 3-phosphate to form 1-acyl-sn-glycerol 3-phosphate (lysophosphatidic acid or LPA). Third, the enzyme 1-acyl-sn-glycerol-3-phosphate acyltransferase converts LPA into phosphatidic acid (PA or 1,2-diacyl-sn-glycerol 3-phosphate) by esterifying an acyl-group to the sn-2 position of the glycerol backbone. PA is then transferred to the inner mitochondrial membrane to continue cardiolipin synthesis. Fourth, magnesium-dependent phosphatidate cytidylyltransferase catalyzes the conversion of PA into CDP-diacylglycerol. Fifth, CDP-diacylglycerol--glycerol-3-phosphate 3-phosphatidyltransferase synthesizes phosphatidylglycerophosphate (PGP). Sixth, phosphatidylglycerophosphatase and protein-tyrosine phosphatase dephosphorylates PGP to form phosphatidylglycerol (PG). Last, cardiolipin synthase catalyzes the synthesis of cardiolipin by transferring a phosphatidyl group from a second CDP-diacylglycerol to PG. It requires a divalent metal cation cofactor.

Reactions among these elements
1. Dihydroxyacetone phosphate + NADH => Glycerol 3-phosphate + NAD; catalysed by Glycerol-3-phosphate dehydrogenase [NAD(+)], cytoplasmic (Gpd1)
2. Isopentadecanoyl-CoA + Glycerol 3-phosphate => Coenzyme A + LysoPA(i-15:0/0:0); catalysed by Glycerol-3-phosphate acyltransferase

Proteins
Glycerol-3-phosphate dehydrogenase [NAD(+)], cytoplasmic (Gpd1, P13707); Glycerol-3-phosphate dehydrogenase [NAD(+)], cytoplasmic (Gpd1, Q5DTS5); 1-Acyl-sn-glycerol-3-phosphate acyltransferase epsilon (Agpat5, Q9D1E8); 1-acyl-sn-glycerol-3-phosphate acyltransferase epsilon (Agpat5, Q8CGN6); Phosphatidate cytidylyltransferase 2 (Cds2, Q99L43); Phosphatidate cytidylyltransferase 2 (Cds2, Q6NSU1); CDP-diacylglycerol--glycerol-3-phosphate 3-phosphatidyltransferase, mitochondrial (Pgs1, Q8BHF7); CDP-diacylglycerol--glycerol-3-phosphate 3-phosphatidyltransferase, mitochondrial (Pgs1, Q8R4R7); Phosphatidylglycerophosphatase and protein-tyrosine phosphatase 1 (Ptpmt1, Q66GT5); Phosphatidylglycerophosphatase and protein-tyrosine phosphatase 1 (Ptpmt1, Q9D622); Glycerol-3-phosphate acyltransferase; Cardiolipin synthase

Genes in the diagram
Gpam, Crls1

Metabolites
Coenzyme A; Cytidine monophosphate; Cytidine triphosphate; Dihydroxyacetone phosphate; Glycerol 3-phosphate; Heptadecanoyl-CoA; Hydrogen Ion; Isopentadecanoyl-CoA; LysoPA(i-15:0/0:0); NAD; NADH; PG(16:0/16:0); Phosphate; Pyrophosphate; Water

References
PMID 3027100, PMID 3755721, PMID 3015943, PMID 1721057, PMID 16682971, PMID 16141072